Organism: Homo sapiens
Category: Metabolic

Description
A triglyceride (TG, triacylglycerol, TAG, or triacylglyceride) is an ester derived from glycerol and three fatty acids. Triglycerides are the main constituents of body fat in humans and other animals, as well as vegetable fat. They are also present in the blood to enable the bidirectional transference of adipose fat and blood glucose from the liver, and are a major component of human skin oils. (Wikipedia) De novo biosynthesis of triglycerides is also known as the phosphatidic acid pathway, and it is mainly associated with the liver and adipose tissue. All membrane-localized enzymes are coloured dark green in the image. First, dihydroxyacetone phosphate (or glycerone phosphate) from glycolysis is used by the cytosolic enzyme glycerol-3-phosphate dehydrogenase [NAD(+)] to synthesize sn-glycerol 3-phosphate. Second, the mitochondrial outer membrane enzyme glycerol-3-phosphate acyltransferase esterifies an acyl-group to the sn-1 position of sn-glycerol 3-phosphate to form 1-acyl-sn-glycerol 3-phosphate (lysophosphatidic acid or LPA). The next three steps are localized to the endoplasmic reticulum membrane. The enzyme 1-acyl-sn-glycerol-3-phosphate acyltransferase converts LPA into phosphatidic acid (1,2-diacyl-sn-glycerol 3-phosphate) by esterifying an acyl-group to the sn-2 position of the glycerol backbone. Next, magnesium-dependent phosphatidate phosphatase catalyzes the conversion of phosphatidic acid into diacylglycerol. Last, the enzyme diacylglycerol O-acyltransferase synthesizes triacylglycerol from diacylglycerol and a fatty acyl-CoA.

Reactions and transport
1. NADH + Dihydroxyacetone phosphate + Hydrogen Ion => NAD + Glycerol 3-phosphate; catalysed by Glycerol-3-phosphate dehydrogenase [NAD(+)], cytoplasmic (GPD1)
2. Docosadienoyl-CoA + Glycerol 3-phosphate => Coenzyme A + LPA(22:2(13Z,16Z)/0:0); catalysed by Glycerol-3-phosphate acyltransferase 1, mitochondrial (GPAM)
3. Arachidonyl-CoA + LPA(22:2(13Z,16Z)/0:0) => Coenzyme A + PA(22:2(13Z,16Z)/20:4(5Z,8Z,11Z,14Z)); catalysed by 1-acyl-sn-glycerol-3-phosphate acyltransferase alpha (AGPAT1)
4. Water + PA(22:2(13Z,16Z)/20:4(5Z,8Z,11Z,14Z)) => DG(22:2(13Z,16Z)/20:4(5Z,8Z,11Z,14Z)/0:0) + Phosphate; catalysed by Phosphatidate phosphatase LPIN1 (LPIN1)
5. Docosahexaenoyl-CoA + DG(22:2(13Z,16Z)/20:4(5Z,8Z,11Z,14Z)/0:0) => Coenzyme A + TG(22:2(13Z,16Z)/20:4(5Z,8Z,11Z,14Z)/22:6(4Z,7Z,10Z,13Z,16Z,19Z)); catalysed by Diacylglycerol O-acyltransferase 1 (DGAT1)

Linked pathways
Glycolysis via Dihydroxyacetone phosphate

Proteins
Glycerol-3-phosphate acyltransferase 1, mitochondrial (GPAM, Q9HCL2); Glycerol-3-phosphate dehydrogenase [NAD(+)], cytoplasmic (GPD1, P21695); 1-acyl-sn-glycerol-3-phosphate acyltransferase alpha (AGPAT1, Q99943); Diacylglycerol O-acyltransferase 1 (DGAT1, O75907); Phosphatidate phosphatase LPIN1 (LPIN1, Q14693)

Metabolites
Arachidonyl-CoA; Coenzyme A; DG(22:2(13Z,16Z)/20:4(5Z,8Z,11Z,14Z)/0:0); Dihydroxyacetone phosphate; Docosadienoyl-CoA; Docosahexaenoyl-CoA; Glycerol 3-phosphate; Hydrogen Ion; LPA(22:2(13Z,16Z)/0:0); NAD; NADH; PA(22:2(13Z,16Z)/20:4(5Z,8Z,11Z,14Z)); Phosphate; TG(22:2(13Z,16Z)/20:4(5Z,8Z,11Z,14Z)/22:6(4Z,7Z,10Z,13Z,16Z,19Z)); Water

References
PMID 18238778, PMID 21873652, PMID 16214399, PMID 8944226, PMID 24549054, PMID 7772607, PMID 14702039, PMID 17974005

Pathway: De Novo Triacylglycerol Biosynthesis TG(22:2(13Z,16Z)/20:4(5Z,8Z,11Z,14Z)/22:6(4Z,7Z,10Z,13Z,16Z,19Z)) (SMP0025137, PW026012)